A KEGG organism pathway
Organism: Aurantimicrobium photophilum (Prokaryotes > Bacteria > Actinomycetota > Aurantimicrobium)
Projected from a reference pathway through KEGG orthologs, so not all of it need apply to this organism.

Reaction sequence 1
Step 1: GTP => 2,5-Diamino-6-(5-phospho-D-ribosylamino)pyrimidin-4(3H)-one. GTP + 4 H2O <=> Formate + 2,5-Diamino-6-(5-phospho-D-ribosylamino)pyrimidin-4(3H)-one + 2 Orthophosphate (R00425, EC 3.5.4.25). Catalysed by 3,4-dihydroxy 2-butanone 4-phosphate synthase / GTP cyclohydrolase II: AURMO_00339.
Step 2: 2,5-Diamino-6-(5-phospho-D-ribosylamino)pyrimidin-4(3H)-one => 5-Amino-6-(5'-phosphoribosylamino)uracil. 2,5-Diamino-6-(5-phospho-D-ribosylamino)pyrimidin-4(3H)-one + H2O <=> 5-Amino-6-(5'-phosphoribosylamino)uracil + Ammonia (R03459, EC 3.5.4.26). Catalysed by diaminohydroxyphosphoribosylaminopyrimidine deaminase / 5-amino-6-(5-phosphoribosylamino)uracil reductase: AURMO_00341.
Step 3: 5-Amino-6-(5'-phosphoribosylamino)uracil => 5-Amino-6-(5'-phospho-D-ribitylamino)uracil. 5-Amino-6-(5'-phospho-D-ribitylamino)uracil + NADP+ <=> 5-Amino-6-(5'-phosphoribosylamino)uracil + NADPH + H+ (R03458, EC 1.1.1.193). Catalysed by diaminohydroxyphosphoribosylaminopyrimidine deaminase / 5-amino-6-(5-phosphoribosylamino)uracil reductase: AURMO_00341.
Step 4: 5-Amino-6-(5'-phospho-D-ribitylamino)uracil => 5-Amino-6-(1-D-ribitylamino)uracil. 5-Amino-6-(5'-phospho-D-ribitylamino)uracil + H2O <=> 5-Amino-6-(1-D-ribitylamino)uracil + Orthophosphate (R07280, EC 3.1.3.104). Catalysed by 5-amino-6-(5-phospho-D-ribitylamino)uracil phosphatase: AURMO_00087.
Step 5: New starting compound: D-Ribulose 5-phosphate => L-3,4-Dihydroxybutan-2-one 4-phosphate. D-Ribulose 5-phosphate <=> L-3,4-Dihydroxybutan-2-one 4-phosphate + Formate (R07281, EC 4.1.99.12). Catalysed by 3,4-dihydroxy 2-butanone 4-phosphate synthase / GTP cyclohydrolase II: AURMO_00339.
Step 6: 5-Amino-6-(1-D-ribitylamino)uracil + L-3,4-Dihydroxybutan-2-one 4-phosphate => 6,7-Dimethyl-8-(D-ribityl)lumazine. 5-Amino-6-(1-D-ribitylamino)uracil + L-3,4-Dihydroxybutan-2-one 4-phosphate <=> 6,7-Dimethyl-8-(D-ribityl)lumazine + 2 H2O + Orthophosphate (R04457, EC 2.5.1.78). Catalysed by 6,7-dimethyl-8-ribityllumazine synthase: AURMO_00338.
Step 7: 6,7-Dimethyl-8-(D-ribityl)lumazine => Riboflavin. 2 6,7-Dimethyl-8-(D-ribityl)lumazine <=> Riboflavin + 5-Amino-6-(1-D-ribitylamino)uracil (R00066, EC 2.5.1.9). Catalysed by riboflavin synthase: AURMO_00340.
Step 8: Riboflavin => FMN. ATP + Riboflavin <=> ADP + FMN (R00549, EC 2.7.1.26). Catalysed by riboflavin kinase / FMN adenylyltransferase: AURMO_01138.
Step 9: FMN => FAD. ATP + FMN <=> Diphosphate + FAD (R00161, EC 2.7.7.2). Catalysed by riboflavin kinase / FMN adenylyltransferase: AURMO_01138.

Reaction sequence 2
Step 1: UMP <=> UDP. ATP + UMP <=> ADP + UDP (R00158, EC 2.7.4.22). Catalysed by uridylate kinase: AURMO_01106.
Step 2: UDP <=> UTP. ATP + UDP <=> ADP + UTP (R00156, EC 2.7.4.6). Catalysed by nucleoside-diphosphate kinase: AURMO_00935.
Step 3: UTP => CTP. ATP + UTP + Ammonia <=> ADP + Orthophosphate + CTP (R00571, EC 6.3.4.2). Catalysed by CTP synthase: AURMO_00988. Alternatively: ATP + UTP + L-Glutamine + H2O <=> ADP + Orthophosphate + CTP + L-Glutamate (R00573, EC 6.3.4.2). Catalysed by CTP synthase: AURMO_00988.
Step 4: CTP <=> CDP. ATP + CDP <=> ADP + CTP (R00570, EC 2.7.4.6). Catalysed by nucleoside-diphosphate kinase: AURMO_00935.

Reaction sequence 3
Step 1: L-Aspartate => Iminoaspartate. L-Aspartate + Oxygen <=> Iminoaspartate + Hydrogen peroxide (R00481, EC 1.4.3.16). Catalysed by L-aspartate oxidase: AURMO_01225.
Step 2: Iminoaspartate => Quinolinate. Quinolinate + 2 H2O + Orthophosphate <=> Iminoaspartate + Glycerone phosphate (R04292, EC 2.5.1.72). Catalysed by quinolinate synthase: AURMO_01224.
Step 3: Quinolinate => Nicotinate D-ribonucleotide. Nicotinate D-ribonucleotide + Diphosphate + CO2 <=> Quinolinate + 5-Phospho-alpha-D-ribose 1-diphosphate (R03348, EC 2.4.2.19). Catalysed by nicotinate-nucleotide pyrophosphorylase (carboxylating): AURMO_01226.
Step 4: Nicotinate D-ribonucleotide => Deamino-NAD+. ATP + Nicotinate D-ribonucleotide <=> Diphosphate + Deamino-NAD+ (R03005, EC 2.7.7.18). Catalysed by nicotinate-nucleotide adenylyltransferase: AURMO_00925.
Step 5: Deamino-NAD+ => NAD+. ATP + Deamino-NAD+ + L-Glutamine + H2O <=> AMP + Diphosphate + NAD+ + L-Glutamate (R00257, EC 6.3.5.1). Catalysed by NAD+ synthase (glutamine-hydrolysing): AURMO_00737.

Reaction sequence 4
Step 1: Pantothenate => D-4'-Phosphopantothenate. ATP + Pantothenate <=> ADP + D-4'-Phosphopantothenate (R03018, EC 2.7.1.33). Catalysed by type I pantothenate kinase: AURMO_00223.
Step 2: D-4'-Phosphopantothenate => (R)-4'-Phosphopantothenoyl-L-cysteine. CTP + D-4'-Phosphopantothenate + L-Cysteine <=> CMP + Diphosphate + (R)-4'-Phosphopantothenoyl-L-cysteine (R04231, EC 6.3.2.5). Catalysed by phosphopantothenoylcysteine decarboxylase / phosphopantothenate---cysteine ligase: AURMO_00814.
Step 3: (R)-4'-Phosphopantothenoyl-L-cysteine => Pantetheine 4'-phosphate. (R)-4'-Phosphopantothenoyl-L-cysteine <=> Pantetheine 4'-phosphate + CO2 (R03269, EC 4.1.1.36). Catalysed by phosphopantothenoylcysteine decarboxylase / phosphopantothenate---cysteine ligase: AURMO_00814.
Step 4: Pantetheine 4'-phosphate => Dephospho-CoA. ATP + Pantetheine 4'-phosphate <=> Diphosphate + Dephospho-CoA (R03035, EC 2.7.7.3). Catalysed by pantetheine-phosphate adenylyltransferase: AURMO_00586.
Step 5: Dephospho-CoA => CoA. ATP + Dephospho-CoA <=> ADP + CoA (R00130, EC 2.7.1.24). Catalysed by dephospho-CoA kinase: AURMO_00839.

Reaction sequence 5
Step 1: IMP => N6-(1,2-Dicarboxyethyl)-AMP. GTP + IMP + L-Aspartate <=> GDP + Orthophosphate + N6-(1,2-Dicarboxyethyl)-AMP (R01135, EC 6.3.4.4). Catalysed by adenylosuccinate synthase: AURMO_01631.
Step 2: N6-(1,2-Dicarboxyethyl)-AMP => AMP. N6-(1,2-Dicarboxyethyl)-AMP <=> Fumarate + AMP (R01083, EC 4.3.2.2). Catalysed by adenylosuccinate lyase: AURMO_00023.
Step 3: AMP => ADP. ATP + AMP <=> 2 ADP (R00127, EC 2.7.4.3). Catalysed by adenylate kinase: AURMO_00208.
Step 4: ADP => ATP. ATP + NDP <=> ADP + Nucleoside triphosphate (R00331, EC 2.7.4.6). Catalysed by nucleoside-diphosphate kinase: AURMO_00935.

Reaction sequence 6
Step 1: Octanoyl-[acp] => [Lipoyl-carrier protein E2]-N6-octanoyl-L-lysine. Octanoyl-[acp] + Lipoyl-carrier protein E2 <=> [Lipoyl-carrier protein E2]-N6-octanoyl-L-lysine + Acyl-carrier protein (R12427, EC 2.3.1.181). Catalysed by lipoyl(octanoyl) transferase: AURMO_00744.
Step 2: [Lipoyl-carrier protein E2]-N6-octanoyl-L-lysine => Enzyme N6-(dihydrolipoyl)lysine. [Lipoyl-carrier protein E2]-N6-octanoyl-L-lysine + [Fe-S] cluster scaffold protein carrying a [4Fe-4S]2+ cluster + 2 S-Adenosyl-L-methionine + 2 Reduced [2Fe-2S] ferredoxin + 8 H+ <=> Enzyme N6-(dihydrolipoyl)lysine + [Fe-S] cluster scaffold protein + 2 Hydrogen sulfide + 4 Fe2+ + 2 L-Methionine + 2 5'-Deoxyadenosine + 2 Oxidized [2Fe-2S] ferredoxin (R12423, EC 2.8.1.8). Catalysed by lipoyl synthase: AURMO_00743.
Step 3: From the substrate of step 1: Octanoyl-[acp] => [Glycine cleavage system H]-N6-octanoyl-L-lysine. Octanoyl-[acp] + Glycine cleavage system H <=> [Glycine cleavage system H]-N6-octanoyl-L-lysine + Acyl-carrier protein (R12428, EC 2.3.1.181). Catalysed by lipoyl(octanoyl) transferase: AURMO_00744.
Step 4: [Glycine cleavage system H]-N6-octanoyl-L-lysine => Dihydrolipoylprotein. [Glycine cleavage system H]-N6-octanoyl-L-lysine + [Fe-S] cluster scaffold protein carrying a [4Fe-4S]2+ cluster + 2 S-Adenosyl-L-methionine + 2 Reduced [2Fe-2S] ferredoxin + 8 H+ <=> Dihydrolipoylprotein + [Fe-S] cluster scaffold protein + 2 Hydrogen sulfide + 4 Fe2+ + 2 L-Methionine + 2 5'-Deoxyadenosine + 2 Oxidized [2Fe-2S] ferredoxin (R12424, EC 2.8.1.8). Catalysed by lipoyl synthase: AURMO_00743.

Reaction sequence 7 (genes listed for only part of it)
Step 1: L-Glutamate => L-Glutamyl-tRNA(Glu). tRNA(Glu) + L-Glutamate + ATP <=> L-Glutamyl-tRNA(Glu) + Diphosphate + AMP (R05578, EC 6.1.1.17). Catalysed by glutamyl-tRNA synthetase: AURMO_00571.
Step 2: L-Glutamyl-tRNA(Glu) => (S)-4-Amino-5-oxopentanoate. L-Glutamyl-tRNA(Glu) + NADPH + H+ <=> (S)-4-Amino-5-oxopentanoate + tRNA(Glu) + NADP+ (R04109, EC 1.2.1.70). Catalysed by glutamyl-tRNA reductase: AURMO_00112.
Step 3: (S)-4-Amino-5-oxopentanoate => 5-Aminolevulinate. 5-Aminolevulinate <=> (S)-4-Amino-5-oxopentanoate (R02272, EC 5.4.3.8). Catalysed by glutamate-1-semialdehyde 2,1-aminomutase: AURMO_00108.
Step 4: 5-Aminolevulinate => Porphobilinogen. 2 5-Aminolevulinate <=> Porphobilinogen + 2 H2O (R00036, EC 4.2.1.24). Catalysed by porphobilinogen synthase: AURMO_00109.
Step 5: Porphobilinogen => Hydroxymethylbilane. 4 Porphobilinogen + H2O <=> Hydroxymethylbilane + 4 Ammonia (R00084, EC 2.5.1.61). Catalysed by hydroxymethylbilane synthase: AURMO_00111.
Step 6: Hydroxymethylbilane => Uroporphyrinogen III. Hydroxymethylbilane <=> Uroporphyrinogen III + H2O (R03165, EC 4.2.1.75). Catalysed by uroporphyrinogen-III synthase: AURMO_00110, AURMO_01735.
Step 7: Uroporphyrinogen III => Coproporphyrinogen III. Uroporphyrinogen III <=> Coproporphyrinogen III + 4 CO2 (R03197, EC 4.1.1.37). Catalysed by uroporphyrinogen decarboxylase: AURMO_00113.
Step 8: Coproporphyrinogen III => Protoporphyrinogen IX. Reaction R03220 or R06895. No gene is listed for this step.
Step 9: Protoporphyrinogen IX => Protoporphyrin. Protoporphyrinogen IX + 3 Oxygen <=> Protoporphyrin + 3 Hydrogen peroxide (R03222, EC 1.3.3.4). Catalysed by protoporphyrinogen/coproporphyrinogen III oxidase: AURMO_00114.
Step 10: Protoporphyrin => Heme. Protoporphyrin + Fe2+ <=> Heme + 2 H+ (R00310, EC 4.98.1.1). Catalysed by protoporphyrin/coproporphyrin ferrochelatase: AURMO_00116.

Reaction sequence 8 (genes listed for only part of it)
Step 1: L-Glutamyl-tRNA(Glu) => (S)-4-Amino-5-oxopentanoate. Reaction R04109 (AURMO_00112), as in step 2 of reaction sequence 7.
Step 2: (S)-4-Amino-5-oxopentanoate => 5-Aminolevulinate. Reaction R02272 (AURMO_00108), as in step 3 of reaction sequence 7.
Step 3: 5-Aminolevulinate => Porphobilinogen. Reaction R00036 (AURMO_00109), as in step 4 of reaction sequence 7.
Step 4: Porphobilinogen => Hydroxymethylbilane. Reaction R00084 (AURMO_00111), as in step 5 of reaction sequence 7.
Step 5: Hydroxymethylbilane => Uroporphyrinogen III. Reaction R03165 (AURMO_00110, AURMO_01735), as in step 6 of reaction sequence 7.
Step 6: Uroporphyrinogen III => Coproporphyrinogen III. Reaction R03197 (AURMO_00113), as in step 7 of reaction sequence 7.
Step 7: Coproporphyrinogen III => Coproporphyrin III. Coproporphyrinogen III + 3 Oxygen <=> Coproporphyrin III + 3 Hydrogen peroxide (R04178, EC 1.3.3.15). Catalysed by protoporphyrinogen/coproporphyrinogen III oxidase: AURMO_00114.
Step 8: Coproporphyrin III => Fe-coproporphyrin III. Fe-coproporphyrin III + 2 H+ <=> Coproporphyrin III + Fe2+ (R11329, EC 4.99.1.9). Catalysed by protoporphyrin/coproporphyrin ferrochelatase: AURMO_00116.
Step 9: Fe-coproporphyrin III => Heme. Reaction R11522. No gene is listed for this step.

Reaction sequence 9 (genes listed for only part of it)
Step 1: Chorismate <=> Isochorismate (R01717, EC 5.4.4.2). Catalysed by menaquinone-specific isochorismate synthase: AURMO_01648.
Step 2: Isochorismate => 2-Succinyl-5-enolpyruvyl-6-hydroxy-3-cyclohexene-1-carboxylate. Isochorismate + 2-Oxoglutarate <=> 2-Succinyl-5-enolpyruvyl-6-hydroxy-3-cyclohexene-1-carboxylate + CO2 (R08165, EC 2.2.1.9). Catalysed by 2-succinyl-5-enolpyruvyl-6-hydroxy-3-cyclohexene-1-carboxylate synthase: AURMO_01649.
Step 3: 2-Succinyl-5-enolpyruvyl-6-hydroxy-3-cyclohexene-1-carboxylate => (1R,6R)-6-Hydroxy-2-succinylcyclohexa-2,4-diene-1-carboxylate. Reaction R08166. No gene is listed for this step.
Step 4: (1R,6R)-6-Hydroxy-2-succinylcyclohexa-2,4-diene-1-carboxylate => 2-Succinylbenzoate. 2-Succinylbenzoate + H2O <=> (1R,6R)-6-Hydroxy-2-succinylcyclohexa-2,4-diene-1-carboxylate (R04031, EC 4.2.1.113). Catalysed by o-succinylbenzoate synthase: AURMO_01655.
Step 5: 2-Succinylbenzoate => 2-Succinylbenzoyl-CoA. ATP + 2-Succinylbenzoate + CoA <=> AMP + Diphosphate + 2-Succinylbenzoyl-CoA (R04030, EC 6.2.1.26). Catalysed by o-succinylbenzoate---CoA ligase: AURMO_01653.
Step 6: 2-Succinylbenzoyl-CoA => 1,4-Dihydroxy-2-naphthoyl-CoA. 2-Succinylbenzoyl-CoA <=> 1,4-Dihydroxy-2-naphthoyl-CoA + H2O (R07263, EC 4.1.3.36). Catalysed by naphthoate synthase: AURMO_01654.
Step 7: 1,4-Dihydroxy-2-naphthoyl-CoA => 1,4-Dihydroxy-2-naphthoate. Reaction R07262. No gene is listed for this step.
Step 8: 1,4-Dihydroxy-2-naphthoate + all-trans-Polyprenyl diphosphate => Demethylmenaquinol. all-trans-Polyprenyl diphosphate + 1,4-Dihydroxy-2-naphthoate <=> Demethylmenaquinol + Diphosphate + CO2 (R10757, EC 2.5.1.74). Catalysed by 1,4-dihydroxy-2-naphthoate polyprenyltransferase: AURMO_01652.
Step 9: Demethylmenaquinol => Menaquinol. Demethylmenaquinol + S-Adenosyl-L-methionine <=> Menaquinol + S-Adenosyl-L-homocysteine (R09736, EC 2.1.1.163). Catalysed by demethylmenaquinone methyltransferase / 2-methoxy-6-polyprenyl-1,4-benzoquinol methylase: AURMO_01647.

Reaction sequence 10
Step 1: L-Glutamine => Carbamoyl phosphate. 2 ATP + L-Glutamine + HCO3- + H2O <=> 2 ADP + Orthophosphate + L-Glutamate + Carbamoyl phosphate (R00575, EC 6.3.5.5). Catalysed by carbamoyl-phosphate synthase large subunit: AURMO_00810; carbamoyl-phosphate synthase small subunit: AURMO_00809.
Step 2: Carbamoyl phosphate => N-Carbamoyl-L-aspartate. Carbamoyl phosphate + L-Aspartate <=> Orthophosphate + N-Carbamoyl-L-aspartate (R01397, EC 2.1.3.2). Catalysed by aspartate carbamoyltransferase catalytic subunit: AURMO_00806.
Step 3: N-Carbamoyl-L-aspartate => (S)-Dihydroorotate. (S)-Dihydroorotate + H2O <=> N-Carbamoyl-L-aspartate (R01993, EC 3.5.2.3). Catalysed by dihydroorotase: AURMO_00807.
Step 4: (S)-Dihydroorotate => Orotate. (S)-Dihydroorotate + Quinone <=> Orotate + Hydroquinone (R01868, EC 1.3.5.2). Catalysed by dihydroorotate dehydrogenase: AURMO_00865.
Step 5: Orotate + 5-Phospho-alpha-D-ribose 1-diphosphate => Orotidine 5'-phosphate. Orotidine 5'-phosphate + Diphosphate <=> Orotate + 5-Phospho-alpha-D-ribose 1-diphosphate (R01870, EC 2.4.2.10). Catalysed by orotate phosphoribosyltransferase: AURMO_01634.
Step 6: Orotidine 5'-phosphate => UMP. Orotidine 5'-phosphate <=> UMP + CO2 (R00965, EC 4.1.1.23). Catalysed by orotidine-5'-phosphate decarboxylase: AURMO_00811.

Reaction sequence 11 (genes listed for only part of it)
Step 1: L-Tryptophan => L-Formylkynurenine. L-Tryptophan + Oxygen <=> L-Formylkynurenine (R00678, EC 1.13.11.11). Catalysed by tryptophan 2,3-dioxygenase: AURMO_01620.
Step 2: L-Formylkynurenine => L-Kynurenine. Reaction R01959. No gene is listed for this step.
Step 3: L-Kynurenine => 3-Hydroxy-L-kynurenine. Reaction R01960. No gene is listed for this step.
Step 4: 3-Hydroxy-L-kynurenine => 3-Hydroxyanthranilate. 3-Hydroxy-L-kynurenine + H2O <=> 3-Hydroxyanthranilate + L-Alanine (R02668, EC 3.7.1.3). Catalysed by kynureninase: AURMO_01622.
Step 5: 3-Hydroxyanthranilate => 2-Amino-3-carboxymuconate semialdehyde. Reaction R02665. No gene is listed for this step.
Step 6: 2-Amino-3-carboxymuconate semialdehyde => Quinolinate. Quinolinate + H2O <=> 2-Amino-3-carboxymuconate semialdehyde (R04293). Non-enzymatic.
Step 7: Quinolinate => Nicotinate D-ribonucleotide. Reaction R03348 (AURMO_01226), as in step 3 of reaction sequence 3.
Step 8: Nicotinate D-ribonucleotide => Deamino-NAD+. Reaction R03005 (AURMO_00925), as in step 4 of reaction sequence 3.
Step 9: Deamino-NAD+ => NAD+. Reaction R00257 (AURMO_00737), as in step 5 of reaction sequence 3.

Reaction sequence 12 (genes listed for only part of it)
Step 1: Tetrahydrofolate => 5,10-Methylenetetrahydrofolate. 5,10-Methylenetetrahydrofolate + Glycine + H2O <=> Tetrahydrofolate + L-Serine (R00945, EC 2.1.2.1). Catalysed by glycine hydroxymethyltransferase: AURMO_01464.
Step 2: 5,10-Methylenetetrahydrofolate <=> 5,10-Methenyltetrahydrofolate. 5,10-Methylenetetrahydrofolate + NADP+ <=> 5,10-Methenyltetrahydrofolate + NADPH (R01220, EC 1.5.1.5). Catalysed by methylenetetrahydrofolate dehydrogenase (NADP+) / methenyltetrahydrofolate cyclohydrolase: AURMO_01463.
Step 3: 5,10-Methenyltetrahydrofolate <=> 10-Formyltetrahydrofolate. 5,10-Methenyltetrahydrofolate + H2O <=> 10-Formyltetrahydrofolate + H+ (R01655, EC 3.5.4.9). Catalysed by methylenetetrahydrofolate dehydrogenase (NADP+) / methenyltetrahydrofolate cyclohydrolase: AURMO_01463.
Step 4: 10-Formyltetrahydrofolate => Tetrahydrofolate. Reaction R00943. No gene is listed for this step.

Reaction sequence 13 (genes listed for only part of it)
Step 1: L-Valine <=> 3-Methyl-2-oxobutanoic acid. L-Valine + 2-Oxoglutarate <=> 3-Methyl-2-oxobutanoic acid + L-Glutamate (R01214, EC 2.6.1.42). Catalysed by branched-chain amino acid aminotransferase: AURMO_00570.
Step 2: 3-Methyl-2-oxobutanoic acid => 2-Dehydropantoate. 5,10-Methylenetetrahydrofolate + 3-Methyl-2-oxobutanoic acid + H2O <=> Tetrahydrofolate + 2-Dehydropantoate (R01226, EC 2.1.2.11). Catalysed by 3-methyl-2-oxobutanoate hydroxymethyltransferase: AURMO_00736.
Step 3: 2-Dehydropantoate => (R)-Pantoate. Reaction R02472. No gene is listed for this step.
Step 4: New starting compound: L-Aspartate => beta-Alanine. Reaction R00489. No gene is listed for this step.
Step 5: (R)-Pantoate + beta-Alanine => Pantothenate. ATP + (R)-Pantoate + beta-Alanine <=> AMP + Diphosphate + Pantothenate (R02473, EC 6.3.2.1). Catalysed by pantoate--beta-alanine ligase: AURMO_00133.

Further reactions
Malonyl-[acp] methyl ester => 3-Ketoglutaryl-[acp] methyl ester. Malonyl-[acp] methyl ester + Malonyl-[acyl-carrier protein] <=> 3-Ketoglutaryl-[acp] methyl ester + CO2 + Acyl-carrier protein (R10115, EC 2.3.1.179). Catalysed by 3-oxoacyl-[acyl-carrier-protein] synthase II: AURMO_00720.
3-Ketoglutaryl-[acp] methyl ester => 3-Hydroxyglutaryl-[acp] methyl ester. 3-Ketoglutaryl-[acp] methyl ester + NADPH + H+ <=> 3-Hydroxyglutaryl-[acp] methyl ester + NADP+ (R10116, EC 1.1.1.100). Catalysed by 3-oxoacyl-[acyl-carrier protein] reductase: AURMO_00893, AURMO_00965, AURMO_01742.
Glutaryl-[acp] methyl ester => 3-Ketopimeloyl-[acp] methyl ester. Glutaryl-[acp] methyl ester + Malonyl-[acyl-carrier protein] <=> 3-Ketopimeloyl-[acp] methyl ester + CO2 + Acyl-carrier protein (R10119, EC 2.3.1.179). Catalysed by 3-oxoacyl-[acyl-carrier-protein] synthase II: AURMO_00720.
3-Ketopimeloyl-[acp] methyl ester => 3-Hydroxypimeloyl-[acp] methyl ester. 3-Ketopimeloyl-[acp] methyl ester + NADPH + H+ <=> 3-Hydroxypimeloyl-[acp] methyl ester + NADP+ (R10120, EC 1.1.1.100). Catalysed by 3-oxoacyl-[acyl-carrier protein] reductase: AURMO_00893, AURMO_00965, AURMO_01742.
Thiamin monophosphate => Thiamin diphosphate. ATP + Thiamin monophosphate <=> ADP + Thiamin diphosphate (R00617, EC 2.7.4.16). Catalysed by thiamine-monophosphate kinase: AURMO_00583.
2-Methoxy-6-all-trans-polyprenyl-1,4-benzoquinol => 5-Methoxy-2-methyl-3-(all-trans-polyprenyl)benzene-1,4-diol. S-Adenosyl-L-methionine + 2-Methoxy-6-all-trans-polyprenyl-1,4-benzoquinol <=> S-Adenosyl-L-homocysteine + 5-Methoxy-2-methyl-3-(all-trans-polyprenyl)benzene-1,4-diol (R09737, EC 2.1.1.201). Catalysed by demethylmenaquinone methyltransferase / 2-methoxy-6-polyprenyl-1,4-benzoquinol methylase: AURMO_01647.
D-Fructose 6-phosphate => D-Mannose 6-phosphate. D-Mannose 6-phosphate <=> D-Fructose 6-phosphate (R00772, EC 5.3.1.8). Catalysed by mannose-6-phosphate isomerase: AURMO_00377.
7,8-Dihydroneopterin => 6-(Hydroxymethyl)-7,8-dihydropterin. 7,8-Dihydroneopterin <=> Glycolaldehyde + 6-(Hydroxymethyl)-7,8-dihydropterin (R03504, EC 4.1.2.25). Catalysed by 7,8-dihydroneopterin aldolase/epimerase/oxygenase: AURMO_00129.
6-(Hydroxymethyl)-7,8-dihydropterin => Dihydropteroate. 6-(Hydroxymethyl)-7,8-dihydropterin + 4-Aminobenzoate <=> Dihydropteroate + H2O (R03066, EC 2.5.1.15). Catalysed by dihydropteroate synthase: AURMO_00128.
6-Hydroxymethyl-7,8-dihydropterin diphosphate => Dihydropteroate. 6-Hydroxymethyl-7,8-dihydropterin diphosphate + 4-Aminobenzoate <=> Diphosphate + Dihydropteroate (R03067, EC 2.5.1.15). Catalysed by dihydropteroate synthase: AURMO_00128.
Dihydropteroate => Dihydrofolate. ATP + Dihydropteroate + L-Glutamate <=> ADP + Orthophosphate + Dihydrofolate (R02237, EC 6.3.2.12, 6.3.2.17). Catalysed by dihydrofolate synthase / folylpolyglutamate synthase: AURMO_00937.
D-Glucose 1-phosphate => UDP-glucose. UTP + D-Glucose 1-phosphate <=> Diphosphate + UDP-glucose (R00289, EC 2.7.7.9). Catalysed by UTP--glucose-1-phosphate uridylyltransferase: AURMO_01614.
UDP-glucose => UDP-glucuronate. UDP-glucose + H2O + 2 NAD+ <=> UDP-glucuronate + 2 NADH + 2 H+ (R00286, EC 1.1.1.22). Catalysed by UDPglucose 6-dehydrogenase: AURMO_00307.
2-Oxo-3-hydroxy-4-phosphobutanoate <=> O-Phospho-4-hydroxy-L-threonine. O-Phospho-4-hydroxy-L-threonine + 2-Oxoglutarate <=> 2-Oxo-3-hydroxy-4-phosphobutanoate + L-Glutamate (R05085, EC 2.6.1.52). Catalysed by phosphoserine aminotransferase: AURMO_01419.
Pyridoxine phosphate => Pyridoxal phosphate. Pyridoxine phosphate + Oxygen <=> Hydrogen peroxide + Pyridoxal phosphate (R00278, EC 1.4.3.5). Catalysed by pyridoxamine 5'-phosphate oxidase: AURMO_01386.
3-Aminopropanal => beta-Alanine. 3-Aminopropanal + NAD+ + H2O <=> beta-Alanine + NADH + H+ (R00904, EC 1.2.1.3). Catalysed by aldehyde dehydrogenase (NAD+): AURMO_01136, AURMO_01298, AURMO_01525.
D-Ribose 5-phosphate + D-Glyceraldehyde 3-phosphate + L-Glutamine => Pyridoxal phosphate. D-Ribose 5-phosphate + D-Glyceraldehyde 3-phosphate + L-Glutamine <=> Pyridoxal phosphate + L-Glutamate + 3 H2O + Orthophosphate (R10089, EC 4.3.3.6). Catalysed by pyridoxal 5'-phosphate synthase pdxS subunit: AURMO_00779; pyridoxal 5'-phosphate synthase pdxT subunit: AURMO_00780.
Chorismate => 4-Amino-4-deoxychorismate. Chorismate + L-Glutamine <=> 4-Amino-4-deoxychorismate + L-Glutamate (R01716, EC 2.6.1.85). Catalysed by para-aminobenzoate synthetase component II: AURMO_01769; para-aminobenzoate synthetase component I: AURMO_00633.
Heme => Heme O. Heme + H2O + trans,trans-Farnesyl diphosphate <=> Heme O + Diphosphate (R07411, EC 2.5.1.141). Catalysed by heme o synthase: AURMO_00676.
Heme O => Heme A. Heme O + H2O + 2 Acceptor <=> Heme A + 2 Reduced acceptor (R07412, EC 1.17.99.9). Catalysed by heme a synthase: AURMO_00677.
GTP => 7,8-Dihydroneopterin 3'-triphosphate. GTP + H2O <=> 7,8-Dihydroneopterin 3'-triphosphate + Formate (R00424, EC 3.5.4.16). Catalysed by GTP cyclohydrolase IA: AURMO_00127.
NAD+ => NADP+. ATP + NAD+ <=> ADP + NADP+ (R00104, EC 2.7.1.23). Catalysed by NAD+ kinase: AURMO_00990.
Tetrahydrofolate <=> THF-L-glutamate. ATP + Tetrahydrofolate + L-Glutamate <=> ADP + Orthophosphate + THF-L-glutamate (R00942, EC 6.3.2.17). Catalysed by dihydrofolate synthase / folylpolyglutamate synthase: AURMO_00937.
Enzyme N6-(dihydrolipoyl)lysine <=> Enzyme N6-(lipoyl)lysine. Enzyme N6-(dihydrolipoyl)lysine + NAD+ <=> Enzyme N6-(lipoyl)lysine + NADH + H+ (R07618, EC 1.8.1.4). Catalysed by dihydrolipoyl dehydrogenase: AURMO_00747.
L-Methionine => S-Adenosyl-L-methionine. Orthophosphate + Diphosphate + S-Adenosyl-L-methionine <=> ATP + L-Methionine + H2O (R00177, EC 2.5.1.6). Catalysed by S-adenosylmethionine synthetase: AURMO_00815.
L-Cysteine => [Enzyme]-S-sulfanylcysteine. [Enzyme]-cysteine + L-Cysteine <=> [Enzyme]-S-sulfanylcysteine + L-Alanine (R07460, EC 2.8.1.7). Catalysed by cysteine desulfurase: AURMO_01092, AURMO_01227.
THF-polyglutamate <=> THF-polyglutamate. ATP + THF-polyglutamate(n) + L-Glutamate <=> ADP + Orthophosphate + THF-polyglutamate(n+1) (R04241, EC 6.3.2.17). Catalysed by dihydrofolate synthase / folylpolyglutamate synthase: AURMO_00937.

Other genes on the map
AURMO_00130: 2-amino-4-hydroxy-6-hydroxymethyldihydropteridine pyrophosphokinase [K00950; EC 2.7.6.3]

This pathway is Biosynthesis of cofactors - Aurantimicrobium photophilum.
KEGG pathway aum01240
Class: Pathway map

Modules complete in this genome
Riboflavin biosynthesis, plants and bacteria, GTP => riboflavin/FMN/FAD (M00125)
Adenine ribonucleotide biosynthesis, IMP => ADP,ATP (M00049)
Pyrimidine ribonucleotide biosynthesis, UMP => UDP/UTP,CDP/CTP (M00052)
NAD biosynthesis, aspartate => quinolinate => NAD (M00115)
Coenzyme A biosynthesis, pantothenate => CoA (M00120)
Lipoic acid biosynthesis, plants and bacteria, octanoyl-ACP => dihydrolipoyl-E2/H (M00881)
Pyridoxal phosphate biosynthesis, R5P + glyceraldehyde-3P + glutamine => pyridoxal-P (M00916)
